bin16.mdl (vicru93/Community-scale-metabolic-modelling-in-AD): Arginine and proline metabolism
Organism: an organism or community that the file does not name
12 reactions and 25 genes.
The model file names no subsystems; reactions are grouped by the subsystem or pathway that their identifiers have in BiGG, VMH, KEGG or MetaCyc, so a group may be only a fragment of its pathway.

1. Acetyl-CoA:L-glutamate N-acetyltransferase, EC 2.3.1.1
   Acetyl-CoA + L-Glutamate -> CoA + H+ + N-Acetyl-L-glutamate  (cytosol)
   Genes: bin16_IDBA_re-assembly_contigs.fa_assembly.RAST.CDS.2380_mRNA and bin16_IDBA_re-assembly_contigs.fa_assembly.RAST.CDS.101_mRNA and bin16_IDBA_re-assembly_contigs.fa_assembly.RAST.CDS.2380 and bin16_IDBA_re-assembly_contigs.fa_assembly.RAST.CDS.101

2. L-Arginine iminohydrolase, EC 3.5.3.6
   H2O + L-Arginine -> NH3 + Citrulline  (cytosol)
   Genes: bin16_IDBA_re-assembly_contigs.fa_assembly.RAST.CDS.1900_mRNA and bin16_IDBA_re-assembly_contigs.fa_assembly.RAST.CDS.1900

3. L-arginine carboxy-lyase (agmatine-forming), EC 4.1.1.19
   L-Arginine + H+ -> CO2 + Agmatine  (cytosol)
   Genes: bin16_IDBA_re-assembly_contigs.fa_assembly.RAST.CDS.572

4. Urea-1-carboxylate amidohydrolase, EC 3.5.1.54
   H2O + 3 H+ + Allophanate -> 2 CO2 + 2 NH3  (cytosol)
   Genes: bin16_IDBA_re-assembly_contigs.fa_assembly.RAST.CDS.2106 and bin16_IDBA_re-assembly_contigs.fa_assembly.RAST.CDS.2106_mRNA and bin16_IDBA_re-assembly_contigs.fa_assembly.RAST.CDS.2107_mRNA and bin16_IDBA_re-assembly_contigs.fa_assembly.RAST.CDS.2107

5. rxn05129
   Phosphocreatine -> Phosphate + Creatinine  (cytosol)

6. ATP:L-glutamate 5-phosphotransferase, EC 2.7.2.11
   ATP + L-Glutamate -> L-Glutamyl 5-phosphate + ADP  (cytosol)

7. L-glutamate-5-semialdehyde:NADP+ 5-oxidoreductase (phosphorylating), EC 1.2.1.41
   NADPH + H+ + L-Glutamyl 5-phosphate -> NADP + Phosphate + L-Glutamate5-semialdehyde  (cytosol)

8. L-glutamate 5-semialdehyde dehydratase (spontaneous)
   L-Glutamate5-semialdehyde -> H2O + H+ + 1-Pyrroline-5-carboxylate  (cytosol)

9. L-Ornithine:2-oxo-acid aminotransferase, EC 2.6.1.13
   L-Glutamate + L-Glutamate5-semialdehyde -> 2-Oxoglutarate + Ornithine  (cytosol)

10. L-ornithine ammonia-lyase (cyclizing; L-proline-forming), EC 4.3.1.12
   Ornithine -> NH3 + L-Proline  (cytosol)
   Genes: bin16_IDBA_re-assembly_contigs.fa_assembly.RAST.CDS.1250_mRNA and bin16_IDBA_re-assembly_contigs.fa_assembly.RAST.CDS.1250 and bin16_IDBA_re-assembly_contigs.fa_assembly.RAST.CDS.1243_mRNA and bin16_IDBA_re-assembly_contigs.fa_assembly.RAST.CDS.1243

11. Carbamoyl-phosphate:L-ornithine carbamoyltransferase, EC 2.1.3.3
   Ornithine + Carbamoylphosphate -> Phosphate + H+ + Citrulline  (cytosol)
   Genes: bin16_IDBA_re-assembly_contigs.fa_assembly.RAST.CDS.1405_mRNA and bin16_IDBA_re-assembly_contigs.fa_assembly.RAST.CDS.1405 and bin16_IDBA_re-assembly_contigs.fa_assembly.RAST.CDS.1901_mRNA and bin16_IDBA_re-assembly_contigs.fa_assembly.RAST.CDS.508 and bin16_IDBA_re-assembly_contigs.fa_assembly.RAST.CDS.1777 and bin16_IDBA_re-assembly_contigs.fa_assembly.RAST.CDS.689_mRNA and bin16_IDBA_re-assembly_contigs.fa_assembly.RAST.CDS.1901 and bin16_IDBA_re-assembly_contigs.fa_assembly.RAST.CDS.1777_mRNA and bin16_IDBA_re-assembly_contigs.fa_assembly.RAST.CDS.689 and bin16_IDBA_re-assembly_contigs.fa_assembly.RAST.CDS.508_mRNA

12. L-ornithine carboxy-lyase (putrescine-forming), EC 4.1.1.17
   Ornithine + H+ -> CO2 + Putrescine  (cytosol)

Genes: bin16_IDBA_re-assembly_contigs.fa_assembly.RAST.CDS.2380_mRNA, bin16_IDBA_re-assembly_contigs.fa_assembly.RAST.CDS.101_mRNA, bin16_IDBA_re-assembly_contigs.fa_assembly.RAST.CDS.2380, bin16_IDBA_re-assembly_contigs.fa_assembly.RAST.CDS.101, bin16_IDBA_re-assembly_contigs.fa_assembly.RAST.CDS.1900_mRNA, bin16_IDBA_re-assembly_contigs.fa_assembly.RAST.CDS.1900, bin16_IDBA_re-assembly_contigs.fa_assembly.RAST.CDS.1250_mRNA, bin16_IDBA_re-assembly_contigs.fa_assembly.RAST.CDS.1250, bin16_IDBA_re-assembly_contigs.fa_assembly.RAST.CDS.1243_mRNA, bin16_IDBA_re-assembly_contigs.fa_assembly.RAST.CDS.1243, bin16_IDBA_re-assembly_contigs.fa_assembly.RAST.CDS.572, bin16_IDBA_re-assembly_contigs.fa_assembly.RAST.CDS.2106, bin16_IDBA_re-assembly_contigs.fa_assembly.RAST.CDS.2106_mRNA, bin16_IDBA_re-assembly_contigs.fa_assembly.RAST.CDS.2107_mRNA, bin16_IDBA_re-assembly_contigs.fa_assembly.RAST.CDS.2107, bin16_IDBA_re-assembly_contigs.fa_assembly.RAST.CDS.1405_mRNA, bin16_IDBA_re-assembly_contigs.fa_assembly.RAST.CDS.1405, bin16_IDBA_re-assembly_contigs.fa_assembly.RAST.CDS.1901_mRNA, bin16_IDBA_re-assembly_contigs.fa_assembly.RAST.CDS.508, bin16_IDBA_re-assembly_contigs.fa_assembly.RAST.CDS.1777, bin16_IDBA_re-assembly_contigs.fa_assembly.RAST.CDS.689_mRNA, bin16_IDBA_re-assembly_contigs.fa_assembly.RAST.CDS.1901, bin16_IDBA_re-assembly_contigs.fa_assembly.RAST.CDS.1777_mRNA, bin16_IDBA_re-assembly_contigs.fa_assembly.RAST.CDS.689, bin16_IDBA_re-assembly_contigs.fa_assembly.RAST.CDS.508_mRNA